Path2Models BMID000000142219: Naphthalene degradation
Organism: Bifidobacterium thermophilum RBL67
2 reactions and 1 gene.
The model assigns no subsystems; reactions are grouped by the KEGG pathway of their KEGG reaction, so a group may be only a fragment of its pathway. Arrows are two-way because the pipeline did not curate directions.

1. 1-hydroxymethylnaphthalene:NAD+ oxidoreductase (MNXR16994_i), EC 1.1.1.1
   H(+) + NADH(2-) + 1-naphthaldehyde <=> (1-naphthyl)methanol + NAD(+)  (intracellular)
   Genes: D805_1455
   KEGG R06917

2. (2-naphthyl)methanol:NAD+ oxidoreductase (MNXR12173_i), EC 1.1.1.1, 1.1.1.90
   H(+) + NADH(2-) + 2-naphthaldehyde <=> (2-naphthyl)methanol + NAD(+)  (intracellular)
   Genes: D805_1455
   KEGG R06927